Path2Models BMID000000140498: Reactions with no subsystem (part 3 of 5)
Organism: Thermus thermophilus (strain HB8 / ATCC 27634 / DSM 579)
668 reactions and 382 genes.

272. MNXR37828_i, EC 1.14.13.-
   3 H(+) + NADP(+) + divinyl protochlorophyllide a <-> NADPH + 131-oxo-magnesium-protoporphyrin IX 13-monomethyl ester  (intracellular)

273. MNXR37827_i, EC 1.14.13.-
   3 H(+) + NADP(+) + 131-oxo-magnesium-protoporphyrin IX 13-monomethyl ester <-> NADPH + 131-hydroxy-magnesium-protoporphyrin IX 13-monomethyl ester  (intracellular)

274. MNXR52397_i, EC 1.14.13.-
   H2O + NADPH + magnesium-protoporphyrin IX 13-monomethyl ester <-> 3 H(+) + NADP(+) + 131-hydroxy-magnesium-protoporphyrin IX 13-monomethyl ester  (intracellular)

275. MNXR32099_i, EC 1.3.1.54
   H(+) + NADPH + precorrin-6A <-> NADP(+) + precorrin-6B  (intracellular)

276. MNXR64079_i, EC 1.1.1.100
   H(+) + a cis,cis-delta17,29-3-oxo-C48:2-[acp] + NADPH <-> a cis,cis-delta17,29-3-hydroxyC48:2-[acp] + NADP(+)  (intracellular)
   Genes: MetaCyc_GH8R_2043_MONOMER or MetaCyc_GH8R_436_MONOMER or MetaCyc_GH8R_781_MONOMER

277. MNXR64035_i, EC 1.1.1.100
   H(+) + a cis-delta9-3-oxo-C28:1-[acp] + NADPH <-> a cis-delta9-3-hydroxyC28:1-[acp] + NADP(+)  (intracellular)
   Genes: MetaCyc_GH8R_2043_MONOMER or MetaCyc_GH8R_436_MONOMER or MetaCyc_GH8R_781_MONOMER

278. MNXR64021_i, EC 1.1.1.100
   H(+) + a cis-delta11-3-oxo-C30:1-[acp] + NADPH <-> a cis-delta11-3-hydroxyC30:1-[acp] + NADP(+)  (intracellular)
   Genes: MetaCyc_GH8R_2043_MONOMER or MetaCyc_GH8R_436_MONOMER or MetaCyc_GH8R_781_MONOMER

279. MNXR23882_i, EC 1.1.1.100
   H(+) + NADPH + a 3-oxo-palmitoyl-[acp] <-> an (R)-3-hydroxypalmitoyl-[acp] + NADP(+)  (intracellular)
   Genes: MetaCyc_GH8R_2043_MONOMER or MetaCyc_GH8R_436_MONOMER or MetaCyc_GH8R_781_MONOMER

280. MNXR20008_i, EC 4.2.1.59
   H2O + a trans hexadecenoyl-[acp] <-> an (R)-3-hydroxypalmitoyl-[acp]  (intracellular)

281. MNXR64043_i, EC 1.1.1.100
   H(+) + a cis-delta21-3-oxo-C40:1-[acp] + NADPH <-> a cis-delta21-3-hydroxyC40:1-[acp] + NADP(+)  (intracellular)
   Genes: MetaCyc_GH8R_2043_MONOMER or MetaCyc_GH8R_436_MONOMER or MetaCyc_GH8R_781_MONOMER

282. MNXR64012_i, EC 1.1.1.100
   H(+) + a cis-delta19-3-oxo-C38:1-[acp] + NADPH <-> a cis-delta19-3-hydroxyC38:1-[acp] + NADP(+)  (intracellular)
   Genes: MetaCyc_GH8R_2043_MONOMER or MetaCyc_GH8R_436_MONOMER or MetaCyc_GH8R_781_MONOMER

283. MNXR64031_i, EC 1.1.1.100
   H(+) + a cis,cis-delta13,25-3-oxo-C44:2-[acp] + NADPH <-> a cis,cis-delta13,25-3-hydroxyC44:2-[acp] + NADP(+)  (intracellular)
   Genes: MetaCyc_GH8R_2043_MONOMER or MetaCyc_GH8R_436_MONOMER or MetaCyc_GH8R_781_MONOMER

284. MNXR23892_i, EC 1.1.1.100
   H(+) + a 3-oxo-cis-vaccenoyl-[acp] + NADPH <-> a (R)-3-hydroxy-cis-vaccenoyl-[acp] + NADP(+)  (intracellular)
   Genes: MetaCyc_GH8R_2043_MONOMER or MetaCyc_GH8R_436_MONOMER or MetaCyc_GH8R_781_MONOMER

285. MNXR23893_i, EC 4.2.1.59
   a (R)-3-hydroxy-cis-vaccenoyl-[acp] <-> a cis-vaccen-2-enoyl-[acp] + H2O  (intracellular)

286. MNXR23894_i
   H(+) + a cis-vaccen-2-enoyl-[acp] + NADPH <-> a cis-vaccenoyl-[acp] + NADP(+)  (intracellular)

287. MNXR37890_i, EC 3.1.2.14
   H(+) + cis-vaccenate + holo-[acyl-carrier protein] <-> a cis-vaccenoyl-[acp] + H2O  (intracellular)

288. MNXR20965_i, EC 1.1.1.100
   H(+) + a 3-oxo-cis-Δ7-tetradecenoyl-[acp] + NADPH <-> a 3R-hydroxy cis Δ7-tetradecenoyl-[acp] + NADP(+)  (intracellular)
   Genes: MetaCyc_GH8R_2043_MONOMER or MetaCyc_GH8R_436_MONOMER or MetaCyc_GH8R_781_MONOMER

289. MNXR20966_i, EC 4.2.1.59
   a 3R-hydroxy cis Δ7-tetradecenoyl-[acp] <-> a trans-Δ3-cis-Δ7-tetradecenoyl-[acp] + H2O  (intracellular)

290. MNXR64085_i, EC 1.1.1.100
   H(+) + a cis,cis-delta11,29-3-oxo-C48:2-[acp] + NADPH <-> a cis,cis-delta11,29-3-hydroxy C48:2-[acp] + NADP(+)  (intracellular)
   Genes: MetaCyc_GH8R_2043_MONOMER or MetaCyc_GH8R_436_MONOMER or MetaCyc_GH8R_781_MONOMER

291. MNXR64074_i, EC 1.1.1.100
   H(+) + a cis,cis-delta21,39-3-oxo-C58:2-[acp] + NADPH <-> a cis,cis-delta21,39-3-hydroxyC58:2-[acp] + NADP(+)  (intracellular)
   Genes: MetaCyc_GH8R_2043_MONOMER or MetaCyc_GH8R_436_MONOMER or MetaCyc_GH8R_781_MONOMER

292. MNXR64040_i, EC 1.1.1.100
   H(+) + a cis,cis-delta7,19-3-oxo-C38:2-[acp] + NADPH <-> a cis,cis-delta7,19-3-hydroxyC38:2-[acp] + NADP(+)  (intracellular)
   Genes: MetaCyc_GH8R_2043_MONOMER or MetaCyc_GH8R_436_MONOMER or MetaCyc_GH8R_781_MONOMER

293. MNXR21510_i, EC 1.1.1.100
   H(+) + a 3-oxo-pimelyl-[acp] methyl ester + NADPH <-> a 3R-hydroxypimelyl-[acp] methyl ester + NADP(+)  (intracellular)
   Genes: MetaCyc_GH8R_2043_MONOMER or MetaCyc_GH8R_436_MONOMER or MetaCyc_GH8R_781_MONOMER

294. MNXR64091_i, EC 1.1.1.100
   H(+) + a cis,cis-delta19,31-3-oxo-C50:2-[acp] + NADPH <-> a cis,cis-delta19,31-3-hydroxyC50:2-[acp] + NADP(+)  (intracellular)
   Genes: MetaCyc_GH8R_2043_MONOMER or MetaCyc_GH8R_436_MONOMER or MetaCyc_GH8R_781_MONOMER

295. MNXR24442_i, EC 1.1.1.100
   NADPH + a 3-oxo-behenoyl-[acp] <-> NADP(+) + a (R)-3-hydroxybehenoyl-[acp]  (intracellular)
   Genes: MetaCyc_GH8R_2043_MONOMER or MetaCyc_GH8R_436_MONOMER or MetaCyc_GH8R_781_MONOMER

296. MNXR64024_i, EC 1.1.1.100
   H(+) + a cis,cis-delta5,23-3-oxo-C42:2-[acp] + NADPH <-> a cis,cis-delta5,23-3-hydroxyC42:2-[acp] + NADP(+)  (intracellular)
   Genes: MetaCyc_GH8R_2043_MONOMER or MetaCyc_GH8R_436_MONOMER or MetaCyc_GH8R_781_MONOMER

297. MNXR64017_i, EC 1.1.1.100
   H(+) + a cis,cis-delta15,33-3-oxo-C52:2-[acp] + NADPH <-> a cis,cis-delta15,33-3-hydroxy C52:2-[acp] + NADP(+)  (intracellular)
   Genes: MetaCyc_GH8R_2043_MONOMER or MetaCyc_GH8R_436_MONOMER or MetaCyc_GH8R_781_MONOMER

298. MNXR64080_i, EC 1.1.1.100
   H(+) + a cis-delta5-3-oxo-C24:1-[acp] + NADPH <-> a cis-delta5-3-hydroxyC24:1-[acp] + NADP(+)  (intracellular)
   Genes: MetaCyc_GH8R_2043_MONOMER or MetaCyc_GH8R_436_MONOMER or MetaCyc_GH8R_781_MONOMER

299. MNXR64056_i, EC 1.1.1.100
   H(+) + a cis,cis-delta7,25-3-oxo-C44:2-[acp] + NADPH <-> a cis,cis-delta7,25-3-hydroxyC44:2-[acp] + NADP(+)  (intracellular)
   Genes: MetaCyc_GH8R_2043_MONOMER or MetaCyc_GH8R_436_MONOMER or MetaCyc_GH8R_781_MONOMER

300. MNXR62742_i, EC 1.1.1.100
   H(+) + NADPH + a 3-oxo-docosapentaenoyl [acp] <-> NADP(+) + 3R-hydroxy-docosapentaenoyl [acp]  (intracellular)
   Genes: MetaCyc_GH8R_2043_MONOMER or MetaCyc_GH8R_436_MONOMER or MetaCyc_GH8R_781_MONOMER

301. MNXR20969_i, EC 1.1.1.100
   H(+) + a 3-oxo-cis-Δ9-hexadecenoyl-[acp] + NADPH <-> a 3R-hydroxy cis Δ9-hexadecenoyl-[acp] + NADP(+)  (intracellular)
   Genes: MetaCyc_GH8R_2043_MONOMER or MetaCyc_GH8R_436_MONOMER or MetaCyc_GH8R_781_MONOMER

302. MNXR20970_i, EC 4.2.1.59
   a 3R-hydroxy cis Δ9-hexadecenoyl-[acp] <-> a trans-Δ3-cis-Δ9-hexadecenoyl-[acp] + H2O  (intracellular)

303. MNXR23864_i, EC 1.1.1.100
   H(+) + NADPH + a 3-oxo-hexanoyl-[acp] <-> an (R)-3-hydroxyhexanoyl-[acp] + NADP(+)  (intracellular)
   Genes: MetaCyc_GH8R_2043_MONOMER or MetaCyc_GH8R_436_MONOMER or MetaCyc_GH8R_781_MONOMER

304. MNXR23865_i, EC 4.2.1.59
   H2O + a trans hex-2-enoyl-[acp] <-> an (R)-3-hydroxyhexanoyl-[acp]  (intracellular)

305. MNXR64086_i, EC 1.1.1.100
   H(+) + a cis-delta17-3-oxo-C36:1-[acp] + NADPH <-> a cis-delta17-3-hydroxyC36:1-[acp] + NADP(+)  (intracellular)
   Genes: MetaCyc_GH8R_2043_MONOMER or MetaCyc_GH8R_436_MONOMER or MetaCyc_GH8R_781_MONOMER

306. MNXR62733_i, EC 1.1.1.100
   H(+) + NADPH + 3-oxo-eicosatrienoyl-CoA <-> NADP(+) + 3-hydroxy-eicosatrienoyl-CoA  (intracellular)
   Genes: MetaCyc_GH8R_2043_MONOMER or MetaCyc_GH8R_436_MONOMER or MetaCyc_GH8R_781_MONOMER

307. MNXR23861_i, EC 1.1.1.100
   H(+) + NADPH + an acetoacetyl-[acp] <-> NADP(+) + a (R)-3-hydroxybutanoyl-[acp]  (intracellular)
   Genes: MetaCyc_GH8R_2043_MONOMER or MetaCyc_GH8R_436_MONOMER or MetaCyc_GH8R_781_MONOMER

308. MNXR20006_i, EC 4.2.1.59
   H2O + a crotonyl-[acp] <-> a (R)-3-hydroxybutanoyl-[acp]  (intracellular)

309. MNXR64075_i, EC 1.1.1.100
   H(+) + a cis,cis-delta11,23-3-oxo-C42:2-[acp] + NADPH <-> a cis,cis-delta11,23-3-hydroxyC42:2-[acp] + NADP(+)  (intracellular)
   Genes: MetaCyc_GH8R_2043_MONOMER or MetaCyc_GH8R_436_MONOMER or MetaCyc_GH8R_781_MONOMER

310. MNXR23874_i, EC 1.1.1.100
   H(+) + NADPH + a 3-oxo-dodecanoyl-[acp] <-> a (R)-3-hydroxydodecanoyl-[acp] + NADP(+)  (intracellular)
   Genes: MetaCyc_GH8R_2043_MONOMER or MetaCyc_GH8R_436_MONOMER or MetaCyc_GH8R_781_MONOMER

311. MNXR23875_i, EC 4.2.1.59
   H2O + a trans dodec-2-enoyl-[acp] <-> a (R)-3-hydroxydodecanoyl-[acp]  (intracellular)

312. MNXR64058_i, EC 1.1.1.100
   H(+) + a cis,cis-delta5,17-3-oxo-C36:2-[acp] + NADPH <-> a cis,cis-delta5,17-3-hydroxyC36:2[acp] + NADP(+)  (intracellular)
   Genes: MetaCyc_GH8R_2043_MONOMER or MetaCyc_GH8R_436_MONOMER or MetaCyc_GH8R_781_MONOMER

313. MNXR64025_i, EC 1.1.1.100
   H(+) + a cis,cis-delta17,35-3-oxo-C54:2-[acp] + NADPH <-> a cis,cis-delta17,35-3-hydroxyC54:2-[acp] + NADP(+)  (intracellular)
   Genes: MetaCyc_GH8R_2043_MONOMER or MetaCyc_GH8R_436_MONOMER or MetaCyc_GH8R_781_MONOMER

314. MNXR23871_i, EC 1.1.1.100
   H(+) + NADPH + a 3-oxo-decanoyl-[acp] <-> NADP(+) + an (R)-3-hydroxydecanoyl-[acp]  (intracellular)
   Genes: MetaCyc_GH8R_2043_MONOMER or MetaCyc_GH8R_436_MONOMER or MetaCyc_GH8R_781_MONOMER

315. MNXR20342_i, EC 4.2.1.59
   H2O + a trans-Δ2-decenoyl-[acp] <-> an (R)-3-hydroxydecanoyl-[acp]  (intracellular)

316. MNXR64037_i, EC 1.1.1.100
   H(+) + a cis,cis-delta9,21-3-oxo-C40:2-[acp] + NADPH <-> a cis,cis-delta9,21-3-hydroxyC40:2-[acp] + NADP(+)  (intracellular)
   Genes: MetaCyc_GH8R_2043_MONOMER or MetaCyc_GH8R_436_MONOMER or MetaCyc_GH8R_781_MONOMER

317. MNXR23868_i, EC 1.1.1.100
   H(+) + NADPH + a 3-oxo-octanoyl-[acp] <-> a (R)-3-hydroxyoctanoyl-[acp] + NADP(+)  (intracellular)
   Genes: MetaCyc_GH8R_2043_MONOMER or MetaCyc_GH8R_436_MONOMER or MetaCyc_GH8R_781_MONOMER

318. MNXR20007_i, EC 4.2.1.59
   H2O + a trans oct-2-enoyl-[acp] <-> a (R)-3-hydroxyoctanoyl-[acp]  (intracellular)

319. MNXR61626_i, EC 1.1.1.157
   H(+) + NADPH + acetoacetyl-CoA <-> (S)-3-hydroxybutanoyl-CoA(4-) + NADP(+)  (intracellular)
   Genes: MetaCyc_GH8R_1296_MONOMER

320. MNXR62429_i, EC 1.1.1.35
   H(+) + NADH(2-) + acetoacetyl-CoA <-> (S)-3-hydroxybutanoyl-CoA(4-) + NAD(+)  (intracellular)
   Genes: MetaCyc_GH8R_923_MONOMER

321. MNXR22917_i, EC 1.8.1.4
   H(+) + NADH(2-) + a [2-oxoglutarate dehydrogenase E2 protein] N6-lipoyl-L-lysine <-> a [2-oxoglutarate dehydrogenase E2 protein] N6-dihydrolipoyl-L-lysine + NAD(+)  (intracellular)
   Genes: MetaCyc_GH8R_301_MONOMER or MetaCyc_GH8R_302_MONOMER

322. MNXR61444_i, EC 1.1.1.211, 1.1.1.35
   H(+) + NADH(2-) + 3-oxo-fatty acyl-CoA(4-) <-> a (3S)-3-hydroxyacyl-CoA + NAD(+)  (intracellular)
   Genes: MetaCyc_GH8R_923_MONOMER or MetaCyc_GH8R_1296_MONOMER

323. MNXR20333_i, EC 4.2.1.17, 4.2.1.74
   H2O + a trans-2-enoyl-CoA <-> a (3S)-3-hydroxyacyl-CoA  (intracellular)
   Genes: MetaCyc_GH8R_304_MONOMER or MetaCyc_GH8R_575_MONOMER or MetaCyc_GH8R_999_MONOMER or MetaCyc_GH8R_227_MONOMER

324. MNXR20609_i, EC 5.1.2.3
   a (3R)-3-hydroxyacyl-CoA <-> a (3S)-3-hydroxyacyl-CoA  (intracellular)
   Genes: MetaCyc_GH8R_1296_MONOMER

325. R04049 (MNXR1516_i), EC 1.1.1.125
   H(+) + NADH(2-) + 3-dehydro-2-deoxy-D-gluconate <-> 2-deoxy-D-gluconate + NAD(+)  (intracellular)
   Genes: MetaCyc_GH8R_2103_MONOMER

326. MNXR64148_i, EC 1.2.1.-
   H2O + fatty aldehyde + NAD(+) <-> 2 H(+) + NADH(2-) + a straight chain 2,3,4-saturated fatty acid  (intracellular)
   Genes: MetaCyc_GH8R_898_MONOMER

327. MNXR64149_i, EC 6.2.1.-
   diphosphate(3-) + AMP + a straight chain 2,3,4-saturated fatty acyl CoA <-> CoA + ATP + a straight chain 2,3,4-saturated fatty acid  (intracellular)
   Genes: MetaCyc_GH8R_290_MONOMER or MetaCyc_GH8R_469_MONOMER or MetaCyc_GH8R_611_MONOMER or MetaCyc_GH8R_1466_MONOMER or MetaCyc_GH8R_1499_MONOMER

328. MNXR62414_i, EC 1.2.1.3
   2 H(+) + NADH(2-) + (2-trans-6-trans)-farnesoate <-> (2E,6E)-farnesal + H2O + NAD(+)  (intracellular)

329. MNXR22555_i, EC 1.2.1.3
   H2O + D-glyceraldehyde 3-phosphate + NAD(+) <-> 2 H(+) + NADH(2-) + 3-phospho-D-glycerate  (intracellular)
   Genes: MetaCyc_GH8R_898_MONOMER

330. MNXR24001_i, EC 1.2.1.3
   H2O + NAD(+) + 3-dimethylsulfoniopropionaldehyde <-> 2 H(+) + NADH(2-) + S,S-dimethyl-beta-propiothetin  (intracellular)
   Genes: MetaCyc_GH8R_898_MONOMER

331. MNXR22918_i, EC 1.8.1.4
   H(+) + NADH(2-) + an [apo BCAA dehydrogenase E2 protein] N6-lipoyl-L-lysine <-> an [apo BCAA dehydrogenase E2 protein] N6-dihydrolipoyl-L-lysine + NAD(+)  (intracellular)
   Genes: MetaCyc_GH8R_238_MONOMER or MetaCyc_GH8R_239_MONOMER or MetaCyc_GH8R_240_MONOMER

332. MNXR19382_i, EC 2.3.1.168
   isobutyryl-CoA + an [apo BCAA dehydrogenase E2 protein] N6-dihydrolipoyl-L-lysine <-> an [apo BCAA dehydrogenase E2 protein] N6-S-[2-methylpropanoyl]dihydrolipoyl-L-lysine + CoA  (intracellular)
   Genes: MetaCyc_GH8R_238_MONOMER or MetaCyc_GH8R_239_MONOMER or MetaCyc_GH8R_240_MONOMER

333. MNXR61463_i, EC 1.2.4.4
   H(+) + 3-methyl-2-oxobutanoate + an [apo BCAA dehydrogenase E2 protein] N6-lipoyl-L-lysine <-> an [apo BCAA dehydrogenase E2 protein] N6-S-[2-methylpropanoyl]dihydrolipoyl-L-lysine + CO(2)  (intracellular)
   Genes: MetaCyc_GH8R_238_MONOMER or MetaCyc_GH8R_239_MONOMER or MetaCyc_GH8R_240_MONOMER

334. MNXR64061_i, EC 6.4.1.3
   H(+) + 2-carboxyl-cerotoyl-CoA <-> hexacosanoyl-CoA + CO(2)  (intracellular)
   Genes: MetaCyc_GH8R_1180_MONOMER or MetaCyc_GH8R_1596_MONOMER

335. MNXR61479_i, EC 1.2.7.2
   CO(2) + reduced ferredoxin + propanoyl-CoA <-> CoA + 2-oxobutanoate + oxidized ferredoxin  (intracellular)
   Genes: MetaCyc_GH8R_2005_MONOMER

336. MNXR57132_i, EC 1.2.7.4
   H(+) + CO(2) + reduced ferredoxin <-> oxidized ferredoxin + H2O + carbon monoxide  (intracellular)

337. MNXR61853_i, EC 2.3.1.169
   CoA + a [methyl-Co(III) corrinoid Fe-S protein] + carbon monoxide <-> acetyl-CoA(4-) + a [Co(I) corrinoid Fe-S protein]  (intracellular)
   Genes: MetaCyc_GH8R_1282_MONOMER

338. MNXR20546_i, EC 2.1.1.258
   5-methyltetrahydrofolate(2-) + a [Co(I) corrinoid Fe-S protein] <-> (6S)-5,6,7,8-tetrahydrofolate + a [methyl-Co(III) corrinoid Fe-S protein]  (intracellular)

339. MNXR62026_i, EC 2.1.2.9
   (6S)-5,6,7,8-tetrahydrofolate + N-formylmethionyl-tRNA(fMet) <-> 10-formyltetrahydrofolate(2-) + L-methionyl-tRNA(fMet)  (intracellular)
   Genes: MetaCyc_GH8R_337_MONOMER

340. RXN-13909
   q-10-formyldihydrofolate: C20H19N7O7 + NADH(2-) + H(+) <-> 10-formyltetrahydrofolate(2-) + NAD(+)  (intracellular)
   Genes: MetaCyc_GH8R_482_MONOMER

341. 3-methyl-2-oxobutanoate:NAD+ oxidoreductase (CoA-mehtylpropanoylating) (MNXR3956_i), EC 1.2.1.25
   CoA + 3-methyl-2-oxobutanoate + NAD(+) <-> NADH(2-) + CO(2) + isobutyryl-CoA  (intracellular)
   Genes: MetaCyc_GH8R_238_MONOMER or MetaCyc_GH8R_239_MONOMER or MetaCyc_GH8R_240_MONOMER

342. MNXR7076_i, EC 4.1.1.68
   H(+) + (3E)-5-oxopent-3-ene-1,2,5-tricarboxylate <-> CO(2) + 2-oxohept-3-enedioate  (intracellular)
   Genes: MetaCyc_GH8R_989_MONOMER

343. MNXR15570_i, EC 5.3.3.-
   2-oxohept-3-enedioate <-> 2-oxohept-3-enedioate  (intracellular)
   Genes: MetaCyc_GH8R_840_MONOMER or MetaCyc_GH8R_989_MONOMER

344. MNXR22038_i
   H(+) + a reduced hydrogenase 3 + CO(2) <-> an oxidized hydrogenase 3 + formate  (intracellular)
   Genes: MetaCyc_GH8R_2220_MONOMER

345. MNXR62576_i
   2 H(+) + a reduced hydrogenase 3 <-> an oxidized hydrogenase 3 + H2  (intracellular)

346. R09094 (MNXR55423_i)
   H(+) + formate <-> CO(2) + H2  (intracellular)
   Genes: MetaCyc_GH8R_2220_MONOMER

347. MNXR24112_i, EC 1.2.4.1
   H(+) + pyruvate + a [pyruvate dehydrogenase E2 protein] N6-lipoyl-L-lysine <-> CO(2) + a [pyruvate dehydrogenase E2 protein] N6-S-acetyldihydrolipoyl-L-lysine  (intracellular)
   Genes: MetaCyc_GH8R_194_MONOMER or MetaCyc_GH8R_969_MONOMER or MetaCyc_GH8R_970_MONOMER

348. MNXR62612_i
   Thiamine diphosphate + a [pyruvate dehydrogenase E2 protein] N6-S-acetyldihydrolipoyl-L-lysine <-> a [pyruvate dehydrogenase E2 protein] N6-lipoyl-L-lysine + 2-Hydroxyethyl-ThPP  (intracellular)
   Genes: MetaCyc_GH8R_194_MONOMER or MetaCyc_GH8R_969_MONOMER or MetaCyc_GH8R_970_MONOMER

349. MNXR24110_i, EC 1.8.1.4
   H(+) + NADH(2-) + a [pyruvate dehydrogenase E2 protein] N6-lipoyl-L-lysine <-> a [pyruvate dehydrogenase E2 protein] N6-dihydrolipoyl-L-lysine + NAD(+)  (intracellular)
   Genes: MetaCyc_GH8R_194_MONOMER

350. MNXR24111_i, EC 2.3.1.12
   CoA + a [pyruvate dehydrogenase E2 protein] N6-S-acetyldihydrolipoyl-L-lysine <-> a [pyruvate dehydrogenase E2 protein] N6-dihydrolipoyl-L-lysine + acetyl-CoA(4-)  (intracellular)
   Genes: MetaCyc_GH8R_194_MONOMER

351. MNXR63875_i, EC 6.4.1.2
   a biotinylated [BCCP dimer] + malonyl-CoA <-> a carboxylated-biotinylated [BCCP dimer] + acetyl-CoA(4-)  (intracellular)

352. MNXR63000_i
   H(+) + CoA + H2O + N-acetylglutaminylglutamine <-> acetyl-CoA(4-) + 2 L-glutamine zwitterion  (intracellular)

353. MNXR62625_i, EC 2.3.1.9
   CoA + β-ketovaleryl-CoA <-> acetyl-CoA(4-) + propanoyl-CoA  (intracellular)
   Genes: MetaCyc_GH8R_720_MONOMER or MetaCyc_GH8R_924_MONOMER

354. MNXR62028_i, EC 2.3.1.9
   CoA + 2-methylacetoacetyl-CoA(4-) <-> acetyl-CoA(4-) + propanoyl-CoA  (intracellular)
   Genes: MetaCyc_GH8R_720_MONOMER or MetaCyc_GH8R_924_MONOMER

355. MNXR22346_i, EC 3.1.2.-
   H2O + 3-[(3aS,4S,5R,7aS)-5-hydroxy-7a-methyl-1-oxo-octahydro-1H-inden-4-yl]-3-oxopropanoyl-CoA <-> H(+) + 3-[(3aS,4S,5R,7aS)-5-hydroxy-7a-methyl-1-oxo-octahydro-1H-indene-4-carboxylate + acetyl-CoA(4-)  (intracellular)

356. MNXR63950_i, EC 2.3.1.16, 2.3.1.n11
   CoA + 3-oxo-5,6-dehydrosuberyl-CoA <-> acetyl-CoA(4-) + 2,3-dehydroadipyl-CoA  (intracellular)
   Genes: MetaCyc_GH8R_1018_MONOMER

357. MNXR63951_i, EC 4.2.1.17
   H2O + 2,3-dehydroadipyl-CoA <-> 3-hydroxyadipyl-CoA  (intracellular)
   Genes: MetaCyc_GH8R_304_MONOMER or MetaCyc_GH8R_575_MONOMER or MetaCyc_GH8R_999_MONOMER or MetaCyc_GH8R_227_MONOMER

358. MNXR55229_i
   3 H(+) + acetyl-CoA(4-) + 3-hydroxyadipyl-CoA <-> CoA + 2-[(1R,6S)-1,6-dihydroxycyclohexa-2,4-dien-1-yl]acetyl-coA + 2 H2O  (intracellular)
   Genes: MetaCyc_GH8R_575_MONOMER

359. MNXR63001_i
   L-glutamate + N-acetylglutaminylglutamine amide <-> L-glutamine zwitterion + N-acetylglutaminylglutamine  (intracellular)
   Genes: MetaCyc_GH8R_737_MONOMER

360. pyridoxal 5'-phosphate synthase (glutamine hydrolyzing) (MNXR59040_i), EC 4.3.3.6
   H(+) + pyridoxal 5'-phosphate + 3 H2O + L-glutamate + phosphate <-> L-glutamine zwitterion + D-glyceraldehyde 3-phosphate + D-ribose 5-phosphate  (intracellular)
   Genes: MetaCyc_GH8R_734_MONOMER

361. pyridoxal 5'-phosphate synthase (glutamine hydrolyzing) (MNXR57584_i), EC 4.3.3.6
   H(+) + pyridoxal 5'-phosphate + 4 H2O + phosphate <-> NH4(+) + D-glyceraldehyde 3-phosphate + D-ribose 5-phosphate  (intracellular)
   Genes: MetaCyc_GH8R_734_MONOMER

362. MNXR24226_i
   H(+) + NH4(+) <-> NH4(+)  (intracellular)

363. MNXR64144_i, EC 1.2.1.-
   H2O + fatty aldehyde + NAD(+) <-> 2 H(+) + NADH(2-) + a 2,3,4-saturated fatty acid  (intracellular)

364. MNXR61858_i, EC 6.2.1.3
   diphosphate(3-) + AMP + a 2,3,4-saturated fatty acyl CoA <-> CoA + ATP + a 2,3,4-saturated fatty acid  (intracellular)
   Genes: MetaCyc_GH8R_2040_MONOMER or MetaCyc_GH8R_290_MONOMER or MetaCyc_GH8R_469_MONOMER or MetaCyc_GH8R_611_MONOMER or MetaCyc_GH8R_629_MONOMER or MetaCyc_GH8R_1466_MONOMER or MetaCyc_GH8R_1499_MONOMER

365. MNXR64197_i, EC 3.1.2.2
   H2O + a 2,3,4-saturated fatty acyl CoA <-> H(+) + CoA + a 2,3,4-saturated fatty acid  (intracellular)

366. RXN66-479
   phytenal: C20H38O + NAD(+) + H2O <-> phytenate: C20H37O2 + NADH(2-) + 2 H(+)  (intracellular)

367. MNXR22324_i, EC 1.1.1.35
   H(+) + NADH(2-) + 3,22-dioxochol-4-en-24-oyl-CoA <-> NAD(+) + 22-hydroxy-3-oxochol-4-en-24-oyl-CoA  (intracellular)
   Genes: MetaCyc_GH8R_923_MONOMER or MetaCyc_GH8R_1296_MONOMER

368. MNXR21331_i, EC 1.1.1.35
   H(+) + NADH(2-) + 4-hydroxybenzoyl-acetyl-CoA <-> 3-(4-hydroxyphenyl)-3-hydroxy-propionyl-CoA + NAD(+)  (intracellular)
   Genes: MetaCyc_GH8R_923_MONOMER or MetaCyc_GH8R_1296_MONOMER

369. MNXR21330_i, EC 4.2.1.17
   H2O + 4-coumaroyl-CoA <-> 3-(4-hydroxyphenyl)-3-hydroxy-propionyl-CoA  (intracellular)
   Genes: MetaCyc_GH8R_304_MONOMER or MetaCyc_GH8R_575_MONOMER or MetaCyc_GH8R_999_MONOMER or MetaCyc_GH8R_227_MONOMER

370. MNXR62629_i, EC 1.1.1.35
   H(+) + NADH(2-) + 3-oxohexanoyl-CoA <-> (S)-3-hydroxyhexanoyl-CoA + NAD(+)  (intracellular)
   Genes: MetaCyc_GH8R_923_MONOMER or MetaCyc_GH8R_1296_MONOMER

371. MNXR62610_i, EC 1.1.1.35
   H(+) + NADH(2-) + 3-oxodecanoyl-CoA <-> (S)-3-hydroxydecanoyl-CoA + NAD(+)  (intracellular)
   Genes: MetaCyc_GH8R_923_MONOMER or MetaCyc_GH8R_1296_MONOMER

372. MNXR22345_i, EC 1.1.1.35
   H(+) + NADH(2-) + 3-[(3aS,4S,5R,7aS)-5-hydroxy-7a-methyl-1-oxo-octahydro-1H-inden-4-yl]-3-oxopropanoyl-CoA <-> NAD(+) + 3-[(3aS,4S,5R,7aS)-5-hydroxy-7a-methyl-1-oxo-octahydro-1H-inden-4-yl]-3-hydroxypropanoyl-CoA  (intracellular)
   Genes: MetaCyc_GH8R_923_MONOMER or MetaCyc_GH8R_1296_MONOMER

373. MNXR22344_i, EC 4.2.1.-
   H2O + (2E)-3-[(3aS,4S,5R,7aS)-5-hydroxy-7a-methyl-1-oxo-octahydro-1H-inden-4-yl]prop-2-enoyl-CoA <-> 3-[(3aS,4S,5R,7aS)-5-hydroxy-7a-methyl-1-oxo-octahydro-1H-inden-4-yl]-3-hydroxypropanoyl-CoA  (intracellular)

374. MNXR22320_i, EC 1.1.1.35
   H(+) + NADH(2-) + 3,24-dioxocholest-4-en-26-oyl-CoA <-> NAD(+) + 24-hydroxy-3-oxocholest-4-en-26-oyl-CoA  (intracellular)
   Genes: MetaCyc_GH8R_923_MONOMER or MetaCyc_GH8R_1296_MONOMER

375. MNXR26379_i, EC 1.17.1.4
   2 H(+) + NADH(2-) + urate <-> 9H-xanthine + H2O + NAD(+)  (intracellular)

376. MNXR21032_i, EC 1.1.1.1
   H(+) + NADH(2-) + (5-hydroxyindol-3-yl)acetaldehyde <-> NAD(+) + 5-hydroxytryptophol  (intracellular)
   Genes: MetaCyc_GH8R_488_MONOMER

377. MNXR37719_i, EC 1.5.1.-
   5,6,7,8-tetrahydrobiopterin + NAD(+) <-> H(+) + NADH(2-) + 7,8-dihydrobiopterin  (intracellular)
   Genes: MetaCyc_GH8R_482_MONOMER

378. MNXR37718_i, EC 4.2.1.96
   4a-hydroxytetrahydrobiopterin <-> H2O + 7,8-dihydrobiopterin  (intracellular)
   Genes: MetaCyc_GH8R_1848_MONOMER

379. MNXR22349_i
   NADH(2-) + H2O <-> (6R)-6beta-hydroxy-1,4,5,6-tetrahydronicotinamide adenine dinucleotide  (intracellular)

380. MNXR22348_i
   NADH(2-) + H2O <-> (6S)-6beta-hydroxy-1,4,5,6-tetrahydronicotinamide adenine dinucleotide  (intracellular)

381. fluoroacetaldehyde:NAD+ oxidoreductase (MNXR8037_i), EC 1.2.1.69
   H2O + fluoroacetaldehyde + NAD(+) <-> 2 H(+) + NADH(2-) + fluoroacetate  (intracellular)

382. RXN-13872
   NAD(+) <-> cyclic ADP-ribose: C15H20N5O13P2 + nicotinamide  (intracellular)

383. RXN-13873
   cyclic ADP-ribose: C15H20N5O13P2 + H2O <-> ADP-D-ribose + H(+)  (intracellular)

384. MNXR19817_i, EC 3.2.2.24
   ADP-D-ribosyl-(dinitrogen reductase) <-> a dinitrogen reductase + ADP-D-ribose  (intracellular)
   Genes: MetaCyc_GH8R_1091_MONOMER

385. RXN66-480
   phytenate: C20H37O2 + ATP + CoA <-> phytenoyl-CoA: C41H68N7O17P3S + AMP + diphosphate(3-)  (intracellular)
   Genes: MetaCyc_GH8R_290_MONOMER or MetaCyc_GH8R_469_MONOMER or MetaCyc_GH8R_611_MONOMER or MetaCyc_GH8R_1466_MONOMER or MetaCyc_GH8R_1499_MONOMER

386. MNXR63945_i, EC 3.1.7.2
   H(+) + diphosphate(3-) + GTP <-> H(+) + guanosine 3'-diphosphate 5'-triphosphate + H2O  (intracellular)
   Genes: MetaCyc_GH8R_1758_MONOMER

387. MNXR62071_i, EC 2.7.7.19
   ATP + messenger RNA <-> diphosphate(3-) + messenger RNA  (intracellular)
   Genes: MetaCyc_GH8R_863_MONOMER or MetaCyc_GH8R_955_MONOMER

388. MNXR62670_i, EC 6.2.1.3
   2 H(+) + 3-oxocholest-4-en-26-oate + CoA + ATP <-> diphosphate(3-) + AMP + 3-oxocholest-4-en-26-oyl-CoA  (intracellular)
   Genes: MetaCyc_GH8R_290_MONOMER or MetaCyc_GH8R_469_MONOMER or MetaCyc_GH8R_611_MONOMER or MetaCyc_GH8R_1466_MONOMER or MetaCyc_GH8R_1499_MONOMER

389. MNXR22341_i, EC 6.2.1.3
   diphosphate(3-) + AMP + 3-[(3aS,4S,7aS)-7a-methyl-1,5-dioxo-octahydro-1H-inden-4-yl]propanoyl-CoA <-> CoA + ATP + 9,17-dioxo-1,2,3,4,10,19-hexanorandrostan-5-oate  (intracellular)
   Genes: MetaCyc_GH8R_290_MONOMER or MetaCyc_GH8R_469_MONOMER or MetaCyc_GH8R_611_MONOMER or MetaCyc_GH8R_1466_MONOMER or MetaCyc_GH8R_1499_MONOMER

390. RXN66-484
   pristanate + CoA + ATP <-> pristanoyl-CoA + diphosphate(3-) + AMP  (intracellular)
   Genes: MetaCyc_GH8R_290_MONOMER or MetaCyc_GH8R_469_MONOMER or MetaCyc_GH8R_611_MONOMER or MetaCyc_GH8R_1466_MONOMER or MetaCyc_GH8R_1499_MONOMER

391. MNXR2010_i, EC 6.2.1.3
   diphosphate(3-) + AMP + oleoyl-CoA(4-) <-> CoA + ATP + oleate  (intracellular)
   Genes: MetaCyc_GH8R_290_MONOMER or MetaCyc_GH8R_469_MONOMER or MetaCyc_GH8R_611_MONOMER or MetaCyc_GH8R_1466_MONOMER or MetaCyc_GH8R_1499_MONOMER

392. MNXR22988_i, EC 6.2.1.3
   diphosphate(3-) + AMP + acyl-CoA <-> CoA + ATP + oleate  (intracellular)
   Genes: MetaCyc_GH8R_290_MONOMER or MetaCyc_GH8R_469_MONOMER or MetaCyc_GH8R_611_MONOMER or MetaCyc_GH8R_1466_MONOMER or MetaCyc_GH8R_1499_MONOMER

393. geranylgeranyl-diphosphate:geranylgeranyl-diphosphate geranylgeranyltransferase (MNXR60567_i), EC 2.5.1.-, 2.5.1.99
   2 Geranylgeranyl diphosphate <-> 2 diphosphate(3-) + all-trans-phytoene  (intracellular)
   Genes: MetaCyc_GH8R_2124_MONOMER or MetaCyc_GH8R_2127_MONOMER

394. MNXR2041_i, EC 6.2.1.2, 6.2.1.3
   diphosphate(3-) + AMP + octanoyl-CoA(4-) <-> CoA + ATP + octanoate  (intracellular)
   Genes: MetaCyc_GH8R_290_MONOMER or MetaCyc_GH8R_469_MONOMER or MetaCyc_GH8R_611_MONOMER or MetaCyc_GH8R_1466_MONOMER or MetaCyc_GH8R_1499_MONOMER

395. MNXR55353_i, EC 6.2.1.3
   diphosphate(3-) + (Z)-15-tetracosenoyl-CoA + AMP <-> CoA + ATP + nervonate  (intracellular)
   Genes: MetaCyc_GH8R_290_MONOMER or MetaCyc_GH8R_469_MONOMER or MetaCyc_GH8R_611_MONOMER or MetaCyc_GH8R_1466_MONOMER or MetaCyc_GH8R_1499_MONOMER

396. MNXR64141_i, EC 6.2.1.-
   diphosphate(3-) + AMP + a 3-methyl-branched 2,3,4-saturated fatty acyl-CoA <-> CoA + ATP + a 3-methyl-branched 2,3,4-saturated fatty acid  (intracellular)
   Genes: MetaCyc_GH8R_290_MONOMER or MetaCyc_GH8R_469_MONOMER or MetaCyc_GH8R_611_MONOMER or MetaCyc_GH8R_1466_MONOMER or MetaCyc_GH8R_1499_MONOMER

397. MNXR2015_i, EC 6.2.1.3
   diphosphate(3-) + AMP + linoleoyl-CoA(4-) <-> CoA + linoleate + ATP  (intracellular)
   Genes: MetaCyc_GH8R_290_MONOMER or MetaCyc_GH8R_469_MONOMER or MetaCyc_GH8R_611_MONOMER or MetaCyc_GH8R_1466_MONOMER or MetaCyc_GH8R_1499_MONOMER